Reactions with no subsystem in Salmonella enterica subsp enterica serovar Javiana str CFSAN001992
Subsystem of AGORA2 Salmonella enterica subsp enterica serovar Javiana str CFSAN001992, a genome-scale metabolic model of Salmonella enterica subsp enterica serovar Javiana str CFSAN001992, version 2.01. It holds 27 reactions and 24 genes.

reaction | equation | compartment | EC | gene rule | PMID
ATPS4pp: ATP synthase (four protons for one ATP), periplasmatic | ADP [cytosol] + 4 H+ [periplasm] + phosphate [cytosol] → ATP [cytosol] + H2O [cytosol] + 3 H+ [cytosol] | several | - | - | -
CYTBDpp: cytochrome oxidase bd (ubiquinol-8: 2 protons), periplasmatic | 2 H+ [cytosol] + 0.5 O2 [cytosol] + Ubiquinol-8 [cytosol] → H2O [cytosol] + 2 H+ [periplasm] + Ubiquinone-8 [cytosol] | several | - | - | -
FDH2pp: formate dehydrogenase (quinone-8: 2 protons), periplasmatic | Formate [cytosol] + 3 H+ [cytosol] + Ubiquinone-8 [cytosol] → CO2 [cytosol] + 2 H+ [periplasm] + Ubiquinol-8 [cytosol] | several | - | - | -
FE2DH: Fe2 NAD oxidoreductase | 2 Fe2+ + H+ + NAD+ ⇌ 2 Fe3+ + NADH | cytosol | - | SEEJ0720_RS35535 | -
bio1 | 0.0030965 10-Formyltetrahydrofolate + 0.0030965 2-Demethylmenaquinone 8 + 0.0030965 5-Methyltetrahydrofolate + 0.0030965 acyl carrier protein + 0.025011 Peptidoglycan polymer (n subunits) + 0.0030965 Adenosylcobalamin + 0.42793 L-alanine + 0.0030965 S-Adenosyl-L-methionine + 0.2467 L-arginine + 0.20083 L-asparagine + 0.20083 L-aspartate + 40.1102 ATP + 0.0030965 calcium(2+) + 0.0030965 Chloride + 0.010648 cardiolipin (tetraoctadecanoyl, n-C18:0) + 0.010648 cardiolipin (14-methyl-hexadecanoyl, anteiso-C17) + 0.010648 cardiolipin (15-methyl-hexadecanoyl, iso-C17) + 0.0030965 CoA + 0.0030965 Co2+ + 0.025011 core oligosaccharide lipid A + 0.084104 CTP + 0.0030965 Cu2+ + 0.076147 L-cysteine + 0.015348 dATP + 0.016693 dCTP + 0.016693 dGTP + DNA replication + 0.02504 dTDP-L-rhamnose + 0.015348 dTTP + 0.0030965 FAD + 0.0030965 Fe2+ + 0.0030965 Fe3+ + 0.21909 L-glutamine + 0.21909 L-glutamate + 0.50987 Glycine + 0.0030965 Reduced glutathione + 0.13541 GTP + 35.5403 H2O + 0.079264 L-histidine + 0.2418 L-isoleucine + 0.0030965 potassium + 0.02504 KDO(2)-lipid IV(A) with laurate + 0.37539 L-leucine + 0.28544 L-lysine + 0.1278 L-methionine + 0.0030965 magnesium + 0.0030965 Mn2+ + 0.0030965 Menaquinone 8 + 0.0030965 NAD+ + 0.0030965 NADP+ + 0.010648 phosphatidylethanolamine (dioctadecanoyl, n-C18:0) + 0.010648 Phosphatidylethanolamine (14-methyl-hexadecanoyl, anteiso-C17) + 0.010648 Phosphatidylethanolamine (15-methyl-hexadecanoyl, iso-C17) + 0.010648 Phosphatidylglycerol (dioctadecanoyl, n-C18:0) + 0.010648 Phosphatidylglycerol (14-methyl-hexadecanoyl, anteiso-C17) + 0.010648 Phosphatidylglycerol (15-methyl-hexadecanoyl, iso-C17) + 0.15452 L-phenylalanine + 0.0030965 Protoheme + 0.18435 L-proline + Protein biosynthesis + 0.0030965 Putrescine + 0.0030965 Pyridoxal 5-phosphate + 0.0030965 Ubiquinone-8 + 0.0030965 Riboflavin + RNA transcription + 0.17946 L-serine + 0.0030965 Siroheme + 0.0030965 sulfate + 0.0030965 Spermidine + 0.0030965 5,6,7,8-Tetrahydrofolate + 0.0030965 Thiamine diphosphate + 0.21107 L-threonine + 0.047202 L-tryptophan + 0.12068 L-tyrosine + 0.025011 Undecaprenyl diphosphate + 0.090832 UTP + 0.35223 L-valine + 0.0030965 Zinc → 0.025011 Peptidoglycan polymer (n-1 subunits) + 40 ADP + 0.0030965 apoprotein + Produced biomass + 0.0030965 Cobinamide + 0.0030965 5,6-Dimethylbenzimidazole + 40 H+ + 39.9969 phosphate + 0.4846 Diphosphate | cytosol | - | - | -
FLVRx: flavin reductase (NAD) | H+ + NADH + Riboflavin → NAD+ + Reduced riboflavin | cytosol | 1.5.1.36, 1.5.1.41 | SEEJ0720_RS45905 | -
FRDO: frdo | Reduced ferredoxin + NADP+ → Oxidized ferredoxin + H+ + NADPH | cytosol | 1.18.1.2 | SEEJ0720_RS44550 or WP_000796303.1 | -
HYD1pp: hydrogenase (ubiquinone-8: 2 protons), periplasmatic | Hydrogen [cytosol] + 2 H+ [cytosol] + Ubiquinone-8 [cytosol] → 2 H+ [periplasm] + Ubiquinol-8 [cytosol] | several | - | - | -
NADH5: NADH dehydrogenase (ubiquinone-8 ) | H+ + NADH + Ubiquinone-8 → NAD+ + Ubiquinol-8 | cytosol | 1.6.5.3 | WP_000211053.1 or SEEJ0720_RS30365 | -
NADH6pp: NADH dehydrogenase (ubiquinone-8 & 3.5 protons), periplasmatic | 4.5 H+ [cytosol] + NADH [cytosol] + Ubiquinone-8 [cytosol] → 3.5 H+ [periplasm] + NAD+ [cytosol] + Ubiquinol-8 [cytosol] | several | - | - | -
NO3R1pp: Nitrate reductase (Ubiquinol-8), periplasmatic | 2 H+ [cytosol] + Nitrate [cytosol] + Ubiquinol-8 [cytosol] → H2O [cytosol] + 2 H+ [periplasm] + Nitrite [cytosol] + Ubiquinone-8 [cytosol] | several | - | - | -
NTRIR2x: nitrite Reductase (NADH) | 5 H+ + 3 NADH + Nitrite → 2 H2O + 3 NAD+ + Ammonium | cytosol | 1.7.1.15 | SEEJ0720_RS25535 and SEEJ0720_RS25530 and unknown gene | -
NTRIR2y: Nitrite reductase (NADP) | 5 H+ + 3 NADPH + Nitrite → 2 H2O + 3 NADP+ + Ammonium | cytosol | 1.7.1.4 | SEEJ0720_RS25535 or SEEJ0720_RS25530 | -
NTRIR5: Cytochrome c nitrite reductase | 6 Ferricytochrome c + 2 H2O + Ammonium ⇌ 6 Ferrocytochrome C + 8 H+ + Nitrite | cytosol | 1.7.2.2 | SEEJ0720_RS38600 | -
SNG3PQOR: sn-glycerol 3-phosphate:quinone oxidoreductase | Glycerol 3-phosphate + Chinone ⇌ Dihydroxyacetone phosphate + Hydroquinone | cytosol | - | WP_000448178.1 | -
CYTBD2pp: cytochrome oxidase bd (menaquinol-8: 2 protons), periplasmatic | 2 H+ [cytosol] + Menaquinol 8 [cytosol] + 0.5 O2 [cytosol] → H2O [cytosol] + 2 H+ [periplasm] + Menaquinone 8 [cytosol] | several | - | - | -
HYD2pp: Hydrogenase (menaquinone8: 2 protons), periplasmatic | Hydrogen [cytosol] + 2 H+ [cytosol] + Menaquinone 8 [cytosol] → 2 H+ [periplasm] + Menaquinol 8 [cytosol] | several | - | - | -
DMSOR1: Dimethyl sulfoxide reductase (Menaquinol 8) | Dimethyl sulfoxide + Menaquinol 8 → Dimethyl sulfide + H2O + Menaquinone 8 | cytosol | 1.8.5.3 | (SEEJ0720_RS26400 or SEEJ0720_RS38750 or SEEJ0720_RS29540) and (SEEJ0720_RS38745 or SEEJ0720_RS26405) and (SEEJ0720_RS38740 or SEEJ0720_RS26410 or SEEJ0720_RS29530) | -
NADH10: NADH dehydrogenase (menaquinone-8 & 0 protons) | H+ + Menaquinone 8 + NADH → Menaquinol 8 + NAD+ | cytosol | 1.6.5.3 | SEEJ0720_RS30365 or WP_000211053.1 | -
NO3R2pp: Nitrate reductase (Menaquinol-8), periplasmatic | 2 H+ [cytosol] + Menaquinol 8 [cytosol] + Nitrate [cytosol] → H2O [cytosol] + 2 H+ [periplasm] + Menaquinone 8 [cytosol] + Nitrite [cytosol] | several | - | - | -
TMAOR1: Trimethylamine N-oxide reductase (menaquinol 8) | H+ + Menaquinol 8 + Trimethylamine N-oxide → H2O + Menaquinone 8 + trimethylamine | cytosol | 1.6.6.9 | (SEEJ0720_RS38740 or SEEJ0720_RS26410 or SEEJ0720_RS29530) and (SEEJ0720_RS26405 or SEEJ0720_RS38745) and (SEEJ0720_RS29540 or SEEJ0720_RS38750 or SEEJ0720_RS26400) | -
TMAOR1epp: Trimethylamine N-oxide reductase menaquinol 8 (extracellular) irreversible, periplasmatic | H+ [periplasm] + Menaquinol 8 [cytosol] + Trimethylamine N-oxide [periplasm] → H2O [periplasm] + Menaquinone 8 [cytosol] + trimethylamine [periplasm] | several | - | - | -
TMAOR2epp: Trimethylamine N-oxide reductase demethylmenaquinol 8 (extracellular), periplasmatic | 2-Demethylmenaquinol 8 [cytosol] + H+ [periplasm] + Trimethylamine N-oxide [periplasm] ⇌ 2-Demethylmenaquinone 8 [cytosol] + H2O [periplasm] + trimethylamine [periplasm] | several | - | - | -
HYD3: Hydrogenase (Demethylmenaquinone-8: 2 protons) | 2-Demethylmenaquinone 8 + Hydrogen → 2-Demethylmenaquinol 8 | cytosol | 1.12.99.6 | (SEEJ0720_RS45085 or SEEJ0720_RS33255 or SEEJ0720_RS40355) and (SEEJ0720_RS33250 or SEEJ0720_RS45070 or SEEJ0720_RS40350) | -
DMSOR2: Dimethyl sulfoxide reductase (Demethylmenaquinol 8) | 2-Demethylmenaquinol 8 + Dimethyl sulfoxide → 2-Demethylmenaquinone 8 + Dimethyl sulfide + H2O | cytosol | 1.8.5.3 | (SEEJ0720_RS26405 or SEEJ0720_RS38745) and (SEEJ0720_RS29540 or SEEJ0720_RS26400 or SEEJ0720_RS38750) and (SEEJ0720_RS26410 or SEEJ0720_RS29530 or SEEJ0720_RS38740) | -
NADH9: NADH dehydrogenase (demethylmenaquinone-8 & 0 protons) | 2-Demethylmenaquinone 8 + H+ + NADH → 2-Demethylmenaquinol 8 + NAD+ | cytosol | 1.6.5.3 | SEEJ0720_RS30365 or WP_000211053.1 | -
TMAOR2: Trimethylamine N-oxide reductase (demethylmenaquinol 8) | 2-Demethylmenaquinol 8 + H+ + Trimethylamine N-oxide → 2-Demethylmenaquinone 8 + H2O + trimethylamine | cytosol | 1.6.6.9 | (SEEJ0720_RS26410 or SEEJ0720_RS29530 or SEEJ0720_RS38740) and (SEEJ0720_RS38745 or SEEJ0720_RS26405) and (SEEJ0720_RS29540 or SEEJ0720_RS26400 or SEEJ0720_RS38750) | -

Genes: SEEJ0720_RS26400, SEEJ0720_RS38750, SEEJ0720_RS29540, SEEJ0720_RS38745, SEEJ0720_RS26405, SEEJ0720_RS38740, SEEJ0720_RS26410, SEEJ0720_RS29530, SEEJ0720_RS35535, SEEJ0720_RS45905, SEEJ0720_RS44550, WP_000796303.1, SEEJ0720_RS45085, SEEJ0720_RS33255, SEEJ0720_RS40355, SEEJ0720_RS33250, SEEJ0720_RS45070, SEEJ0720_RS40350, SEEJ0720_RS30365, WP_000211053.1, SEEJ0720_RS25535, SEEJ0720_RS25530, SEEJ0720_RS38600, WP_000448178.1